Bradyrhizobium_japonicum_USDA_110_SEED_model (yw595/SEED): Lysine Biosynthesis DAP Pathway
Organism: Bradyrhizobium diazoefficiens USDA 110
8 reactions and 14 genes.

1. N6-Acetyl-LL-2,6-diaminoheptanedioate amidohydrolase (rxn01972), EC 3.5.1.47
   H2O + N-acetyl-LL-2,6-diaminopimelate ⇌ Acetate + LL-2,6-Diaminopimelate  (cytosol)
   Genes: peg.3021

2. LL-2,6-Diaminoheptanedioate 2-epimerase (rxn01974), EC 5.1.1.7
   LL-2,6-Diaminopimelate ⇌ meso-2,6-Diaminopimelate  (cytosol)
   Genes: peg.477

3. meso-2,6-Diaminoheptanedioate carboxy-lyase (rxn00313), EC 4.1.1.20
   H+ + meso-2,6-Diaminopimelate → CO2 + L-Lysine  (cytosol)
   Genes: peg.1383

4. N-Succinyl-LL-2,6-diaminoheptanedioate amidohydrolase (rxn01973), EC 3.5.1.18
   H2O + N-Succinyl-L-2,6-diaminopimelate ⇌ Succinate + LL-2,6-Diaminopimelate  (cytosol)
   Genes: peg.8106

5. L-Aspartate-4-semialdehyde hydro-lyase (adding pyruvate and (rxn01644), EC 4.2.1.52
   Pyruvate + L-Aspartate4-semialdehyde → 2 H2O + H+ + Dihydrodipicolinate  (cytosol)
   Genes: (peg.3302) or (peg.3884) or (peg.4423) or (peg.5072) or (peg.6784) or (peg.7272) or (peg.7382)

6. 2,3,4,5-Tetrahydrodipicolinate:NADP+ oxidoreductase (rxn02929), EC 1.3.1.26
   NADP + tetrahydrodipicolinate ⇌ NADPH + H+ + Dihydrodipicolinate  (cytosol)
   Genes: peg.685

7. Succinyl-CoA:2,3,4,5-tetrahydropyridine-2,6-dicarboxylate (rxn03031), EC 2.3.1.117
   H2O + Succinyl-CoA + tetrahydrodipicolinate ⇌ CoA + N-Succinyl-L-2-amino-6-oxopimelate  (cytosol)
   Genes: peg.8104

8. N-Succinyl-L-2,6-diaminoheptanedioate:2-ocoglytarate (rxn03087), EC 2.6.1.17
   2-Oxoglutarate + N-Succinyl-L-2,6-diaminopimelate ⇌ L-Glutamate + N-Succinyl-L-2-amino-6-oxopimelate  (cytosol)
   Genes: peg.615